iAF692-acetate (desmondlun/MOST): Glycine and Serine Metabolism
Organism: an organism or community that the file does not name
4 reactions.
The model file names no subsystems; reactions are grouped by the subsystem or pathway that their identifiers have in BiGG, VMH, KEGG or MetaCyc, so a group may be only a fragment of its pathway.

1. phosphoglycerate dehydrogenase (PGCD), EC 1.1.1.95
   3-Phospho-D-glycerate + NAD+ → 3-Phosphohydroxypyruvate + H+ + NADH  (cytosol)

2. phosphoserine transaminase (PSERT), EC 2.6.1.52
   3-Phosphohydroxypyruvate + L-Glutamate → 2-Oxoglutarate + O-Phospho-L-serine  (cytosol)

3. S -alpha-hydroxyglutarate dehydrogenase (AHGDx), EC 1.1.1.272, 1.1.1.399, 1.1.1.
   S -2-Hydroxyglutarate + NAD+ ⇌ 2-Oxoglutarate + H+ + NADH  (cytosol)

4. phosphoserine phosphatase L-serine (PSP_L), EC 3.1.3.3
   H2O + O-Phospho-L-serine → Phosphate + L-Serine  (cytosol)